One subsystem of Bacillus_subtilis_subsp._subtilis_str._168_SEED_model (yw595/SEED), a genome-scale metabolic model of Bacillus subtilis subsp. subtilis str. 168: 3 reactions and 4 genes.

- H2O + LACT <-> D-Glucose + Galactose in the cytosol. Lactose galactohydrolase (EC 3.2.1.23), encoded by (peg.3419) or (peg.708).
- ATP + Galactose <-> ADP + D-Galactose 1-phosphate in the cytosol. ATP:D-galactose 1-phosphotransferase (EC 2.7.1.6), encoded by peg.3825.
- UTP + D-Galactose 1-phosphate <-> PPi + UDP-galactose in the cytosol. UTP:alpha-D-hexose-1-phosphate uridylyltransferase (EC 2.7.7.10), encoded by peg.3824.

Genes: peg.3419, peg.708, peg.3824, peg.3825

Subsystem: Lactose and Galactose Uptake and Utilization